SRR9222483.asm1 (Gibbons-Lab/2021_microbiome_course_data): Nucleotide Salvage Pathway
Organism: an organism or community that the file does not name
111 reactions and 60 genes.
The model file names no subsystems; reactions are grouped by the subsystem or pathway that their identifiers have in BiGG, VMH, KEGG or MetaCyc, so a group may be only a fragment of its pathway.

1. 3'-nucleotidase (UMP) (periplasm) (3NTD2pp), EC 3.1.3.6
   3 UMP + H2O → Phosphate + Uridine  (periplasm)
   Genes: k141_175_29

2. 3'-nucleotidase (CMP) (periplasm) (3NTD4pp), EC 3.1.3.6
   3 CMP + H2O → Cytidine + Phosphate  (periplasm)
   Genes: k141_175_29

3. 3'-nucleotidase (AMP) (periplasm) (3NTD7pp), EC 3.1.3.6
   3 AMP + H2O → Adenosine + Phosphate  (periplasm)
   Genes: k141_175_29

4. 3'-nucleotidase (GMP) (periplasm) (3NTD9pp), EC 3.1.3.6
   Guanosine 3 phosphate + H2O → Guanosine + Phosphate  (periplasm)
   Genes: k141_175_29

5. Adenylate kinase (ADK1), EC 2.7.4.3
   AMP + ATP ⇌ 2 ADP  (cytosol)
   Genes: k141_54_178

6. Adentylate kinase (GTP) (ADK3), EC 2.7.4.10, 2.7.4.4
   AMP + GTP ⇌ ADP + GDP  (cytosol)
   Genes: k141_54_178 or k141_77_16

7. Adenylate cyclase (ADNCYC), EC 4.6.1.1
   ATP → CAMP + Diphosphate  (cytosol)
   Genes: k141_130_23

8. 3',5'-cyclic-nucleotide phosphodiesterase (PDE1), EC 3.1.4.17, 3.1.4.53
   CAMP + H2O → AMP + H+  (cytosol)

9. AMP nucleosidase (AMPN), EC 3.2.2.4
   AMP + H2O → Adenine + Alpha-D-Ribose 5-phosphate  (cytosol)
   Genes: k141_213_5

10. Adenine phosphoribosyltransferase (ADPT), EC 2.4.2.7, 2.4.2.8
   Adenine + 5-Phospho-alpha-D-ribose 1-diphosphate → AMP + Diphosphate  (cytosol)
   Genes: k141_184_6 or k141_54_177

11. Purine-nucleoside phosphorylase (Adenosine) (PUNP1), EC 2.4.2.1
   Adenosine + Phosphate ⇌ Adenine + Alpha-D-Ribose 1-phosphate  (cytosol)
   Genes: k141_136_11 or k141_30_8

12. Purine-nucleoside phosphorylase (Deoxyadenosine) (PUNP2), EC 2.4.2.1
   Deoxyadenosine + Phosphate ⇌ 2-Deoxy-D-ribose 1-phosphate + Adenine  (cytosol)
   Genes: k141_136_11 or k141_30_8

13. Deoxyuridine phosphorylase (DURIPP), EC 2.4.2.1, 2.4.2.2, 2.4.2.3, 2.4.2.4
   Deoxyuridine + Phosphate ⇌ 2-Deoxy-D-ribose 1-phosphate + Uracil  (cytosol)
   Genes: k141_136_11 or k141_30_8

14. Purine-nucleoside phosphorylase (Deoxyguanosine) (PUNP4), EC 2.4.2.1, 2.4.2.4
   Deoxyguanosine + Phosphate ⇌ 2-Deoxy-D-ribose 1-phosphate + Guanine  (cytosol)
   Genes: k141_136_11 or k141_30_8

15. Purine-nucleoside phosphorylase (Deoxyinosine) (PUNP6), EC 2.4.2.1, 2.4.2.4
   Deoxyinosine + Phosphate ⇌ 2-Deoxy-D-ribose 1-phosphate + Hypoxanthine  (cytosol)
   Genes: k141_136_11 or k141_30_8

16. Thymidine phosphorylase (TMDPP), EC 2.4.2.2, 2.4.2.4
   Phosphate + Thymidine ⇌ 2-Deoxy-D-ribose 1-phosphate + Thymine  (cytosol)
   Genes: k141_136_11

17. Hypoxanthine phosphoribosyltransferase (Hypoxanthine) (HXPRT), EC 2.4.2.8
   Hypoxanthine + 5-Phospho-alpha-D-ribose 1-diphosphate → IMP + Diphosphate  (cytosol)
   Genes: k141_54_177

18. 5'-nucleotidase (IMP) (NTD11), EC 3.1.3.5, 3.1.3.99
   H2O + IMP → Inosine + Phosphate  (cytosol)
   Genes: k141_46_48

19. Inosine hydrolase (INSH), EC 3.2.2.1, 3.2.2.2, 3.2.2.8
   H2O + Inosine → Hypoxanthine + D-Ribose  (cytosol)
   Genes: k141_28_7

20. Purine-nucleoside phosphorylase (Inosine) (PUNP5), EC 2.4.2.1, 2.4.2.15
   Inosine + Phosphate ⇌ Hypoxanthine + Alpha-D-Ribose 1-phosphate  (cytosol)
   Genes: k141_136_11 or k141_30_8

21. Purine-nucleoside phosphorylase (Guanosine) (PUNP3), EC 2.4.2.1, 2.4.2.15
   Guanosine + Phosphate ⇌ Guanine + Alpha-D-Ribose 1-phosphate  (cytosol)
   Genes: k141_136_11 or k141_30_8

22. Guanine deaminase (GUAD), EC 3.5.4.3
   Guanine + H2O + H+ → Ammonium + Xanthine  (cytosol)
   Genes: k141_5_8 or k141_60_16

23. Purine-nucleoside phosphorylase (Xanthosine) (PUNP7), EC 2.4.2.-, 2.4.2.1
   Phosphate + Xanthosine ⇌ Alpha-D-Ribose 1-phosphate + Xanthine  (cytosol)
   Genes: k141_136_11 or k141_30_8

24. Xanthine phosphoribosyltransferase (XPPT), EC 2.4.2.22, 2.4.2.8
   5-Phospho-alpha-D-ribose 1-diphosphate + Xanthine → Diphosphate + Xanthosine 5'-phosphate  (cytosol)
   Genes: k141_148_46 or k141_54_177

25. 5'-nucleotidase (XMP) (NTD10), EC 3.1.3.5
   H2O + Xanthosine 5'-phosphate → Phosphate + Xanthosine  (cytosol)
   Genes: k141_46_48

26. Xanthosine hydrolase (XTSNH), EC 3.2.2.1
   H2O + Xanthosine → D-Ribose + Xanthine  (cytosol)
   Genes: k141_28_7

27. Guanine phosphoribosyltransferase (GUAPRT), EC 2.4.2.22, 2.4.2.7, 2.4.2.8
   Guanine + 5-Phospho-alpha-D-ribose 1-diphosphate → GMP + Diphosphate  (cytosol)
   Genes: k141_184_6 or k141_54_177

28. Guanylate kinase (GMP:ATP) (GK1), EC 2.7.4.8
   ATP + GMP ⇌ ADP + GDP  (cytosol)
   Genes: k141_77_16

29. 5'-nucleotidase (GMP) (NTD9), EC 3.1.3.5
   GMP + H2O → Guanosine + Phosphate  (cytosol)
   Genes: k141_46_48

30. Dihydrouracil dehydrogenase (NAD) (DURADx), EC 1.3.1.1
   5,6-dihydrouracil + NAD+ ⇌ H+ + NADH + Uracil  (cytosol)
   Genes: k141_172_1

31. Uracil phosphoribosyltransferase (UPPRT), EC 2.4.2.9
   5-Phospho-alpha-D-ribose 1-diphosphate + Uracil → Diphosphate + UMP  (cytosol)
   Genes: k141_90_57

32. 5'-nucleotidase (UMP) (NTD2), EC 3.1.3.5
   H2O + UMP → Phosphate + Uridine  (cytosol)
   Genes: k141_148_69 or k141_177_46 or k141_46_48

33. Uridine kinase  ATPUridine (URIK1), EC 2.7.1.213, 2.7.1.48
   ATP + Uridine → ADP + H+ + UMP  (cytosol)
   Genes: k141_147_3

34. UMP kinase (UMPK), EC 2.7.4.14, 2.7.4.22, 2.7.4.4
   ATP + UMP ⇌ ADP + UDP  (cytosol)
   Genes: k141_117_53 or k141_191_91 or k141_54_178 or k141_60_6 or (k141_191_91 and k141_60_6)

35. Uridine kinase (GTP:Uridine) (URIK2), EC 2.7.1.48
   GTP + Uridine → GDP + H+ + UMP  (cytosol)
   Genes: k141_147_3

36. Ap4A synthetase (AP4AS), EC 2.7.7
   2 ATP + H+ → P1,P4-Bis(5'-adenosyl) tetraphosphate + Diphosphate  (cytosol)
   Genes: k141_137_9 or k141_77_19

37. Ap4A hydrolase (AP4AH), EC 3.6.1.41
   P1,P4-Bis(5'-adenosyl) tetraphosphate + H2O → 2 ADP + 2 H+  (cytosol)

38. ATP amine hydrolysis (spontaneous) (ATPHs), EC 3.5.4.17, 3.5.4.18
   ATP + H2O + H+ → ITP + Ammonium  (cytosol)
   Genes: none (spontaneous)

39. Adentylate kinase (ITP) (ADK4)
   AMP + ITP ⇌ ADP + IDP  (cytosol)
   Genes: k141_54_178

40. Nucleoside-triphosphatase (ITP) (NTP10), EC 3.6.1.5
   H2O + ITP → H+ + IDP + Phosphate  (cytosol)
   Genes: k141_46_130

41. Nucleoside triphosphate pyrophosphorylase (itp) (NTPP9), EC 3.6.1.-, 3.6.1.8, 3.6.1.9
   H2O + ITP → H+ + IMP + Diphosphate  (cytosol)
   Genes: k141_164_4 or k141_72_39

42. Cytosine deaminase (CSND), EC 3.5.4.1
   Cytosine + H2O + H+ → Ammonium + Uracil  (cytosol)
   Genes: k141_60_16

43. Cytidylate kinase (CMP) (CYTK1), EC 2.7.4.14, 2.7.4.25
   ATP + CMP ⇌ ADP + CDP  (cytosol)
   Genes: k141_117_53 or k141_191_91 or k141_54_178

44. Nucleoside-diphosphate kinase (ATP:CDP) (NDPK3), EC 2.7.4.6
   ATP + CDP ⇌ ADP + CTP  (cytosol)
   Genes: k141_104_23 or k141_54_178

45. Nucleoside-triphosphatase (CTP) (NTP5), EC 3.6.1.15, 3.6.1.5
   CTP + H2O → CDP + H+ + Phosphate  (cytosol)
   Genes: k141_46_130 or k141_72_39

46. Pyruvate kinase(4) (PYK4), EC 2.7.1.40
   CDP + H+ + Phosphoenolpyruvate → CTP + Pyruvate  (cytosol)
   Genes: k141_147_86

47. Nucleoside triphosphate pyrophosphorylase (ctp) (NTPP4), EC 3.6.1.65, 3.6.1.8, 3.6.1.9
   CTP + H2O → CMP + H+ + Diphosphate  (cytosol)
   Genes: k141_164_4 or k141_45_47

48. Ribonucleoside triphosphate reductase  CTP (RNTR3), EC 1.17.4.2
   CTP + Reduced thioredoxin → DCTP + H2O + Oxidized thioredoxin  (cytosol)
   Genes: k141_10_19 or k141_73_43 or k141_82_48 or k141_82_49

49. DCTP deaminase (DCTPD), EC 3.5.4.13
   DCTP + H2O + H+ → DUTP + Ammonium  (cytosol)
   Genes: k141_117_46

50. DUTP diphosphatase (DUTPDP), EC 3.6.1.-, 3.6.1.23, 3.6.1.9
   DUTP + H2O → DUMP + H+ + Diphosphate  (cytosol)
   Genes: k141_164_4 or k141_206_56 or k141_45_47

51. 5'-nucleotidase (dUMP) (NTD1), EC 3.1.3.5, 3.1.3.89
   DUMP + H2O → Deoxyuridine + Phosphate  (cytosol)
   Genes: k141_148_69 or k141_177_46 or k141_46_48

52. Thymidylate synthase (TMDS), EC 2.1.1.45
   DUMP + 5,10-Methylenetetrahydrofolate → 7,8-Dihydrofolate + DTMP  (cytosol)
   Genes: k141_191_83

53. DTMP kinase (DTMPK), EC 2.7.4.12, 2.7.4.13, 2.7.4.9
   ATP + DTMP ⇌ ADP + DTDP  (cytosol)

54. Nucleoside-diphosphate kinase (ATP:dTDP) (NDPK4), EC 2.7.4.6
   ATP + DTDP ⇌ ADP + DTTP  (cytosol)
   Genes: k141_104_23 or k141_54_178

55. Nucleoside triphosphate pyrophosphorylase (dttp) (NTPP7), EC 3.6.1.19, 3.6.1.9
   DTTP + H2O → DTMP + H+ + Diphosphate  (cytosol)
   Genes: k141_117_78 or k141_164_4 or k141_45_47

56. 5'-nucleotidase (dTMP) (NTD5), EC 3.1.3.35, 3.1.3.5, 3.1.3.89
   DTMP + H2O → Phosphate + Thymidine  (cytosol)
   Genes: k141_148_69 or k141_177_46 or k141_46_48

57. Uridylate kinase (dUMP) (URIDK2r), EC 2.7.4.13, 2.7.4.4, 2.7.4.9
   ATP + DUMP ⇌ ADP + DUDP  (cytosol)
   Genes: k141_191_91 or k141_54_178 or k141_60_6

58. Nucleoside-diphosphate kinase (ATP:dUDP) (NDPK6), EC 2.7.4.6
   ATP + DUDP ⇌ ADP + DUTP  (cytosol)
   Genes: k141_104_23 or k141_54_178

59. Nucleoside-diphosphate kinase (ATP:dCDP) (NDPK7), EC 2.7.4.6
   ATP + DCDP ⇌ ADP + DCTP  (cytosol)
   Genes: k141_104_23 or k141_54_178

60. Nucleoside triphosphate pyrophosphorylase (dctp) (NTPP3), EC 3.6.1.12, 3.6.1.65, 3.6.1.9
   DCTP + H2O → DCMP + H+ + Diphosphate  (cytosol)
   Genes: k141_117_78 or k141_164_4 or k141_45_47

61. Cytidylate kinase (dCMP) (CYTK2), EC 2.7.4.13, 2.7.4.14, 2.7.4.25
   ATP + DCMP ⇌ ADP + DCDP  (cytosol)
   Genes: k141_191_91 or k141_54_178

62. 5'-nucleotidase (dCMP) (NTD3), EC 3.1.3.5, 3.1.3.89
   DCMP + H2O → Deoxycytidine + Phosphate  (cytosol)
   Genes: k141_46_48

63. Deoxycytidine deaminase (DCYTD), EC 3.5.4.5
   Deoxycytidine + H2O + H+ → Deoxyuridine + Ammonium  (cytosol)
   Genes: k141_117_46

64. Ribonucleoside-triphosphate reductase (CTP) (flavodoxin) (RNTR3c)
   CTP + Flavodoxin (reduced) - obsolete → DCTP + Flavodoxin (oxidized) - obsolete + H2O  (cytosol)
   Genes: k141_158_3 or k141_46_38

65. Ribonucleoside-diphosphate reductase (CDP) (RNDR3), EC 1.17.4.1
   CDP + Reduced thioredoxin → DCDP + H2O + Oxidized thioredoxin  (cytosol)
   Genes: k141_10_19 or k141_117_16 or k141_156_5 or k141_47_12 or k141_73_43 or k141_79_2 or (k141_73_43 and k141_82_48)

66. Diguanylate cyclase (DGUNC)
   2 GTP → Cyclic diguanosine monophosphate + 2 Diphosphate  (cytosol)
   Genes: k141_130_42 or k141_24_11 or k141_41_3 or k141_71_8

67. GTP diphosphohydrolase (GTPH1), EC 3.6.1.5
   GTP + 2 H2O → GMP + 2 H+ + 2 Phosphate  (cytosol)
   Genes: k141_46_39

68. GTP amine hydrolysis (spontaneous) (GTPHs)
   GTP + H2O + H+ → Ammonium + XTP  (cytosol)
   Genes: none (spontaneous)

69. Nucleoside triphosphate pyrophosphorylase (xtp) (NTPP11), EC 3.6.1.-, 3.6.1.66
   H2O + XTP → H+ + Diphosphate + Xanthosine 5'-phosphate  (cytosol)
   Genes: k141_164_4 or k141_72_39

70. Linear diguanylate phosphodiesterase (LDGUNPD)
   5-Phosphoguanylyl(3->5)guanosine + H2O → 2 GMP + H+  (cytosol)

71. Nucleoside-diphosphate kinase (ATP:GDP) (NDPK1), EC 2.7.4.6
   ATP + GDP ⇌ ADP + GTP  (cytosol)
   Genes: k141_104_23 or k141_54_178

72. Nucleoside-diphosphate kinase (ATP:UDP) (NDPK2), EC 2.7.4.6
   ATP + UDP ⇌ ADP + UTP  (cytosol)
   Genes: k141_104_23 or k141_54_178

73. Nucleoside triphosphate pyrophosphorylase (utp) (NTPP8), EC 3.6.1.8, 3.6.1.9
   H2O + UTP → H+ + Diphosphate + UMP  (cytosol)
   Genes: k141_164_4

74. Ribonucleoside triphosphate reductase  UTP (RNTR4), EC 1.17.4.2
   Reduced thioredoxin + UTP → DUTP + H2O + Oxidized thioredoxin  (cytosol)
   Genes: k141_10_19 or k141_73_43 or k141_82_48 or k141_82_49

75. Ribonucleoside-triphosphate reductase (UTP) (flavodoxin) (RNTR4c)
   Flavodoxin (reduced) - obsolete + UTP → DUTP + Flavodoxin (oxidized) - obsolete + H2O  (cytosol)
   Genes: k141_158_3 or k141_46_38

76. Nicotinate-nucleotide adenylyltransferase (NNATr), EC 2.7.7.1, 2.7.7.18
   ATP + H+ + Nicotinate D-ribonucleotide ⇌ Deamino-NAD+ + Diphosphate  (cytosol)
   Genes: k141_77_18

77. 5'-nucleotidase (UMP) (NTD2pp), EC 3.1.3.5
   H2O + UMP → Phosphate + Uridine  (periplasm)
   Genes: k141_175_29

78. 5'-nucleotidase (CMP) (NTD4), EC 3.1.3.5, 3.1.3.91
   CMP + H2O → Cytidine + Phosphate  (cytosol)
   Genes: k141_46_48

79. Cytidine deaminase (CYTD), EC 3.5.4.5
   Cytidine + H2O + H+ → Ammonium + Uridine  (cytosol)
   Genes: k141_30_25

80. ATP:cytidine 5'-phosphotransferase (CYTDK1), EC 2.7.1.213, 2.7.1.48
   ATP + Cytidine → ADP + CMP + H+  (cytosol)
   Genes: k141_147_3

81. Cytidine kinase (GTP) (CYTDK2), EC 2.7.1.213, 2.7.1.48
   Cytidine + GTP → CMP + GDP + H+  (cytosol)
   Genes: k141_147_3

82. 5'-nucleotidase (AMP) (NTD7), EC 3.1.3.5
   AMP + H2O → Adenosine + Phosphate  (cytosol)
   Genes: k141_46_48

83. Adenosine deaminase (ADA), EC 3.5.4.4
   Adenosine + H2O + H+ → Inosine + Ammonium  (cytosol)
   Genes: k141_60_16

84. Adenosine kinase (ADNK1), EC 2.7.1.20, 2.7.1.74
   Adenosine + ATP → ADP + AMP + H+  (cytosol)
   Genes: k141_190_26 or k141_54_178

85. Nucleoside-triphosphatase (GTP) (NTP3), EC 3.6.1.15, 3.6.1.5, 3.6.5.1, 3.6.5.2, 3.6.5.3, 3.6.5.4, 3.6.5.5, 3.6.5.6
   GTP + H2O → GDP + H+ + Phosphate  (cytosol)
   Genes: k141_120_5 or k141_167_70 or k141_191_88 or k141_193_12 or k141_202_34 or k141_46_130 or (k141_143_9 and k141_167_70 and k141_191_65 and k141_72_39)

86. Nucleoside triphosphate pyrophosphorylase (gtp) (NTPP2), EC 3.6.1.-, 3.6.1.8, 3.6.1.9
   GTP + H2O → GMP + H+ + Diphosphate  (cytosol)
   Genes: k141_164_4 or k141_45_47

87. Nucleoside triphosphate pyrophosphorylase (atp) (NTPP6), EC 3.6.1.8, 3.6.1.9
   ATP + H2O → AMP + H+ + Diphosphate  (cytosol)
   Genes: k141_164_4

88. Nucleoside triphosphate tripolyhydrolase (NTPTP2)
   GTP + H2O → Guanosine + Inorganic triphosphate  (cytosol)
   Genes: k141_46_129

89. Pyruvate kinase(2) (PYK2), EC 2.7.1.40
   H+ + Phosphoenolpyruvate + UDP → Pyruvate + UTP  (cytosol)
   Genes: k141_147_86

90. Pyruvate kinase(3) (PYK3), EC 2.7.1.40
   GDP + H+ + Phosphoenolpyruvate → GTP + Pyruvate  (cytosol)
   Genes: k141_147_86

91. Ribonucleoside-diphosphate reductase (ADP) (RNDR1), EC 1.17.4.1
   ADP + Reduced thioredoxin → DADP + H2O + Oxidized thioredoxin  (cytosol)
   Genes: k141_10_19 or k141_117_16 or k141_156_5 or k141_47_12 or k141_73_43 or k141_79_2 or (k141_73_43 and k141_82_48)

92. Deoxyadenylate kinase (DADK), EC 2.7.4.11, 2.7.4.13, 2.7.4.3
   ATP + DAMP ⇌ ADP + DADP  (cytosol)
   Genes: k141_54_178

93. Nucleoside-diphosphate kinase (ATP:dADP) (NDPK8), EC 2.7.4.6
   ATP + DADP ⇌ ADP + DATP  (cytosol)
   Genes: k141_104_23 or k141_54_178

94. DATP amine hydrolysis (spontaneous) (DATPHs)
   DATP + H2O + H+ → DITP(4-) + Ammonium  (cytosol)
   Genes: none (spontaneous)

95. Nucleoside-triphosphatase (dITP) (NTP11)
   DITP(4-) + H2O → DIDP; 2'-deoxyinosine-5'-diphosphate(3-) + H+ + Phosphate  (cytosol)
   Genes: k141_72_39

96. Nucleoside triphosphate pyrophosphorylase (ditp) (NTPP10), EC 3.6.1.-, 3.6.1.66
   DITP(4-) + H2O → DIMP C10H12N4O7P + H+ + Diphosphate  (cytosol)
   Genes: k141_164_4 or k141_72_39

97. 5'-nucleotidase (dIMP) (NTD12)
   DIMP C10H12N4O7P + H2O → Deoxyinosine + Phosphate  (cytosol)
   Genes: k141_46_48

98. Nucleoside triphosphate pyrophosphorylase (datp) (NTPP5), EC 3.6.1.19, 3.6.1.9
   DATP + H2O → DAMP + H+ + Diphosphate  (cytosol)
   Genes: k141_117_78 or k141_164_4

99. 5'-nucleotidase (dAMP) (NTD6), EC 3.1.3.5, 3.1.3.89
   DAMP + H2O → Deoxyadenosine + Phosphate  (cytosol)
   Genes: k141_46_48

100. Deoxyadenosine deaminase (DADA), EC 3.5.4.4
   Deoxyadenosine + H2O + H+ → Deoxyinosine + Ammonium  (cytosol)
   Genes: k141_60_16

101. Ribonucleoside-diphosphate reductase (GDP) (RNDR2), EC 1.17.4.1
   GDP + Reduced thioredoxin → DGDP + H2O + Oxidized thioredoxin  (cytosol)
   Genes: k141_10_19 or k141_117_16 or k141_156_5 or k141_47_12 or k141_73_43 or k141_79_2 or (k141_73_43 and k141_82_48)

102. Deoxyguanylate kinase (dGMP:ATP) (DGK1), EC 2.7.4.12, 2.7.4.13, 2.7.4.8
   ATP + DGMP ⇌ ADP + DGDP  (cytosol)
   Genes: k141_77_16

103. Nucleoside-diphosphate kinase (ATP:dGDP) (NDPK5), EC 2.7.4.6
   ATP + DGDP ⇌ ADP + DGTP  (cytosol)
   Genes: k141_104_23 or k141_54_178

104. Nucleoside triphosphate pyrophosphorylase (dgtp) (NTPP1), EC 3.6.1.-, 3.6.1.19, 3.6.1.9
   DGTP + H2O → DGMP + H+ + Diphosphate  (cytosol)
   Genes: k141_164_4 or k141_45_47

105. 5'-nucleotidase (dGMP) (NTD8), EC 3.1.3.5, 3.1.3.89
   DGMP + H2O → Deoxyguanosine + Phosphate  (cytosol)
   Genes: k141_46_48

106. Nucleoside triphosphate tripolyhydrolase (NTPTP1), EC 3.1.5.1
   DGTP + H2O → Deoxyguanosine + Inorganic triphosphate  (cytosol)
   Genes: k141_46_129

107. Ribonucleoside-diphosphate reductase (UDP) (RNDR4), EC 1.17.4.1
   Reduced thioredoxin + UDP → DUDP + H2O + Oxidized thioredoxin  (cytosol)
   Genes: k141_10_19 or k141_117_16 or k141_156_5 or k141_47_12 or k141_73_43 or k141_79_2 or (k141_73_43 and k141_82_48)

108. Ribonucleoside triphosphate reductase  ATP (RNTR1), EC 1.17.4.2
   ATP + Reduced thioredoxin → DATP + H2O + Oxidized thioredoxin  (cytosol)
   Genes: k141_10_19 or k141_73_43 or k141_82_48 or k141_82_49

109. Ribonucleoside-triphosphate reductase (ATP) (flavodoxin) (RNTR1c)
   ATP + Flavodoxin (reduced) - obsolete → DATP + Flavodoxin (oxidized) - obsolete + H2O  (cytosol)
   Genes: k141_158_3 or k141_46_38

110. Ribonucleoside triphosphate reductase  GTP (RNTR2), EC 1.17.4.2
   GTP + Reduced thioredoxin → DGTP + H2O + Oxidized thioredoxin  (cytosol)
   Genes: k141_10_19 or k141_73_43 or k141_82_48 or k141_82_49

111. Ribonucleoside-triphosphate reductase (GTP) (flavodoxin) (RNTR2c)
   Flavodoxin (reduced) - obsolete + GTP → DGTP + Flavodoxin (oxidized) - obsolete + H2O  (cytosol)
   Genes: k141_158_3 or k141_46_38

Genes: k141_175_29, k141_60_16, k141_54_178, k141_77_16, k141_130_23, k141_190_26, k141_184_6, k141_54_177, k141_213_5, k141_137_9, k141_77_19, k141_30_25, k141_147_3, k141_117_53, k141_191_91, k141_117_46, k141_130_42, k141_24_11, k141_41_3, k141_71_8, k141_172_1, k141_136_11, k141_30_8, k141_164_4, k141_206_56, k141_45_47, k141_46_39, k141_5_8, k141_28_7, k141_104_23, k141_77_18, k141_148_69, k141_177_46, k141_46_48, k141_46_130, k141_72_39, k141_120_5, k141_167_70, k141_191_88, k141_193_12, k141_202_34, k141_143_9, k141_191_65, k141_117_78, k141_46_129, k141_147_86, k141_10_19, k141_117_16, k141_156_5, k141_47_12, k141_73_43, k141_79_2, k141_82_48, k141_82_49, k141_158_3, k141_46_38, k141_191_83, k141_60_6, k141_90_57, k141_148_46